GLU transport in Acinetobacter baumannii strain 470.1405
Subsystem of iCN718 strain model 470.1405, a genome-scale metabolic model of Acinetobacter baumannii strain 470.1405. It holds 3 reactions and 6 genes.

- ATP C10H12N5O13P3 [cytosol] + L-Glutamate [extracellular space] + H2O [cytosol] → ADP C10H12N5O10P2 [cytosol] + L-Glutamate [cytosol] + H+ [cytosol] + Phosphate [cytosol]. L-glutamate transport via ABC system (EC 3.6.3.21), encoded by artP and ABAYE2160 and ABAYE2161 and ABAYE2159.
- L-Glutamate [cytosol] → L-Glutamate [endoplasmic reticulum]. Intracellular transport, no gene assigned.
- L-Glutamate [extracellular space] + Sodium [extracellular space] → L-Glutamate [cytosol] + Sodium [cytosol]. Na+/glutamate symport, encoded by ABAYE1309 or ABAYE2187.

Genes: artP, ABAYE2160, ABAYE2161, ABAYE2159, ABAYE1309, ABAYE2187